# Taurine and hypotaurine metabolism - Synechococcus sp. CC9311
KEGG pathway syg00430
Organism: Synechococcus sp. CC9311 (Prokaryotes > Bacteria > Cyanobacteriota > Synechococcus)
Projected from a reference pathway through KEGG orthologs, so not all of it need apply to this organism.
Class: Metabolism > Metabolism of other amino acids

Reactions
- L-Cysteate => Taurine. L-Cysteate <=> Taurine + CO2 (R01682, EC 4.1.1.15). Catalysed by glutamate decarboxylase: sync_0455.
- L-Alanine <=> Pyruvate. L-Alanine + NAD+ + H2O <=> Pyruvate + Ammonia + NADH + H+ (R00396, EC 1.4.1.1). Catalysed by alanine dehydrogenase: ald (sync_2295).
- 3-Sulfino-L-alanine => Hypotaurine. 3-Sulfino-L-alanine <=> Hypotaurine + CO2 (R02466, EC 4.1.1.15). Catalysed by glutamate decarboxylase: sync_0455.
